One subsystem of ecoli (jotech/gapseq), a genome-scale metabolic model of an organism or community that the file does not name: 6 reactions and 1 gene.

1. Trehalose-6-phosphate phosphohydrolase, EC 3.1.3.12
   H2O + Trehalose 6-phosphate -> Phosphate + TRHL  (cytosol)
   Genes: NP_416411.1

2. 6-O-mycolyl-trehalose-6-phosphatase, EC 3.1.3.12
   H2O + 6-O-mycolyl-trehalose-6-phosphate-c0 -> Phosphate + alpha,alpha'-Trehalose 6-mycolate  (cytosol)
   Genes: NP_416411.1

3. 6-O-cis-methoxy-mycolyl-trehalose-6-phosphatase, EC 3.1.3.12
   H2O + 6-O-cis-methoxy-mycolyl-trehalose 6-phosphate -> Phosphate + trehalose-cis-methoxy-mono-mycolate  (cytosol)
   Genes: NP_416411.1

4. 6-O-trans-methoxy-mycolyl-trehalose-6-phosphatase, EC 3.1.3.12
   H2O + 6-O-trans-methoxy-mycolyl-trehalose 6-phosphate -> Phosphate + trehalose-trans-methoxy-mono-mycolate  (cytosol)
   Genes: NP_416411.1

5. 6-O-cis-keto-mycolyl-trehalose-6-phosphatase, EC 3.1.3.12
   H2O + 6-O-cis-keto-mycolyl-trehalose 6-phosphate -> Phosphate + trehalose-cis-keto-mono-mycolate  (cytosol)
   Genes: NP_416411.1

6. 6-O-trans-keto-mycolyl-trehalose-6-phosphatase, EC 3.1.3.12
   H2O + 6-O-trans-keto-mycolyl-trehalose 6-phosphate -> Phosphate + trehalose-trans-keto-mono-mycolate  (cytosol)
   Genes: NP_416411.1

Subsystem: trehalose biosynthesis III